Exchange and demand reactions in an organism or community that the file does not name
Subsystem of SRR9274575.asm1 (Gibbons-Lab/2021_microbiome_course_data), a genome-scale metabolic model of an organism or community that the file does not name. It holds 232 reactions.

Boundary reactions, cytosol, leaves the system: 2-Octaprenyl-6-hydroxyphenol; P-Cresol; Lipoate (protein bound).
Boundary reactions, extracellular space, both ways: (S)-Propane-1,2-diol; 1,5-Diaminopentane; 2,5-diketo-D-gluconate; 2-Aminoethylphosphonate; 2-Dehydro-D-gluconate; N 2 methyl 3 5 dinitrophenyl 4 methyl 3 5 dinitroaniline; 2 methylpropanoic acid; 2-Phosphoglycolate; N N bis 3 5 dinitrotolyl amine; 3 methylbutanoic acid; 3-Oxoadipate; 4-Aminobutanoate; 4-Amino-5-hydroxymethyl-2-methylpyrimidine; 4-Hydroxy-benzyl alcohol; 4-Hydroxybenzoate; Trans 4 Hydroxy L proline; 5'-deoxyribose; L-alanine-L-glutamate; Alpha L Arabinan; L-Cysteate; 3 hydroxy 5Z 8Z tetradecedienic acid; L Arabinitol; Acetoacetate; Acetaldehyde; N-Acetyl-D-glucosamine; N-Acetyl-D-mannosamine; N-Acetylneuraminate; R Acetoin; Acetamide; Adenine; 2-Oxoglutarate; Beta-Alanine; Ala L asp L; Ala L glu L; D-Alanine; L-Alanine; D-Alanyl-D-alanine; N-Acetyl-D-glucosamine(anhydrous)N-Acetylmuramic acid; L-Arabinose; Alpha-L-Arabinan (3 subunits); Arbutin 6-phosphate; Arbutin; L-Arginine; L-Ascorbate; L-Asparagine; Arsenite; L-Aspartate; Biotin; Benzoate; Calcium; Cellobiose; Cys Gly; Choline; Choline sulfate; N,N'-diacetylchitobiose; Citrate; Chloride; CO2; Carbon monoxide; Coenzyme A; Co2+; Creatine cytosol; L-Carnitine; Creatinine; Cytosine; Copper; L-Cysteine; Cytidine; Decanoate (n-C10:0); Dextrin; 4,5-dihydroxy-2,3-pentanedione; Deoxyribose; 1-deoxy-D-xylulose; Enterochelin; Ethanolamine; Fe2+; Iron (Fe3+); Fe(III)dicitrate; Ferrypyoverdine P putida KT2440 specific; Fe-enterobactin; Folate; Formate; N-Formimidoyl-L-glutamate; D-Fructose; L-fuculose; Sn-Glycero-3-phosphocholine; Sn-Glycero-3-phosphoethanolamine; Glycerophosphoglycerol; Sn-Glycero-3-phospho-1-inositol; Glycerophosphoserine; Beta D-Galactose; D-Galactose; Galactitol; D-Glucosamine; Glycolaldehyde; D-Glucose; Alpha D-glucose; D-Glucarate; L-Glutamine; L-Glutamate; Beta-1,3/1,4-glucan (Barley, n=4, Glc beta1->3,4 Glc); Beta-1,3/1,4-glucan (Barley, n=6, Glc beta1->3,4 Glc); Glutarate; Gly asn L; Gly asp L; Glycine; Gly glu L; Gly pro L C7H12N2O3; D-Glyceraldehyde; Glycine betaine; Glycerol 3-phosphate; Glycerol; Glycolate; Reduced glutathione; Guanine; H2O; Hydrogen sulfide; H+; Bicarbonate; Hexanesulfonate; L-Histidine; L-Homoserine; Hexanoate (n-C6:0); Hypoxanthine; Isobutanol; Isocitrate; Indole 3 acetaldehyde; L-Isoleucine; Indole 3 acetate; Myo-Inositol; Iron bound extracellular staphyloferrin A; Iron bound extracellular staphyloferrin B; Potassium; Lactose; L-Leucine; Lipoate; Laminaribiose; L-Lysine; D-Malate; L-Malate; Maltose; Maltoheptaose; Maltohexaose; Maltotriose; Maltotetraose; D-Mannose; Mannobiose (beta-1,4); Mannotriose (beta-1,4); Melibiose; Methanol.
Boundary reactions, extracellular space, both ways: Met L ala L C8H16N2O3S; D-Methionine; L-Methionine; L methionine R oxide; L Methionine S oxide; L-methionine-R-sulfoxide; L-Methionine Sulfoxide; Magnesium; S-Methyl-L-methionine; Manganese; D-Mannitol 1-phosphate; D-Mannitol; Molybdate; Methanesulfonate; Nicotinamide; Ammonium; Nitrite; Nitrate; O2; Octanoate (n-C8:0); Ornithine; Oxalate; Phenylacetaldehyde; Phenylethyl alcohol; Phenethylamine; L-Phenylalanine; Protoheme; Phosphate; Propionate (n-C3:0); Propanoyl phosphate; Diphosphate; L-Proline; Proline-histidine-glutamine tripeptide; Putrescine; Pyoverdine P putida specific; Raffinose; D-Ribose; Riboflavin C17H20N4O6; L-Rhamnose; Sulfur; Salmochelin-S4; Salmochelin-S4-Fe-III; D-Sorbitol; Selenate; D-Serine; L-Serine; Serine-glutamine-glycine tripeptide; Shikimate; Selenite; Sulfite; Sulfate; Spermidine; Staphyloferrin A; Staphyloferrin B; Succinate; Sucrose; L-tartrate; Taurine; Tetrathionate; Thiamin; L-Threonine; 2 4 6 Trinitrotoluene; Trehalose; L-Tryptophan; Thiosulfate; L-Tyrosine; Undecaprenyl diphosphate; Undecaprenyl phosphate; Uracil; Urate; Urea; Uridine; L-Valine; Xanthine; Xylotriose; D-Xylose; Xylan (4 backbone units, 1 glcur side chain); Xylobiose; Zinc.